Cardiolipin Biosynthesis CL(18:2(9Z,12Z)/18:2(9Z,12Z)/16:1(9Z)/18:0) (SMP0217635)

Organism: Homo sapiens
Category: Metabolic

Description:
Cardiolipin (CL) is an important component of the inner mitochondrial membrane where it constitutes about 20% of the total lipid composition. It is essential for the optimal function of numerous enzymes that are involved in mitochondrial energy metabolism (Wikipedia). Cardiolipin biosynthesis occurs mainly in the mitochondria, but there also exists an alternative synthesis route for CDP-diacylglycerol that takes place in the endoplasmic reticulum. This second route may supplement this pathway. All membrane-localized enzymes are coloured dark green in the image. First, dihydroxyacetone phosphate (or glycerone phosphate) from glycolysis is used by the cytosolic enzyme glycerol-3-phosphate dehydrogenase [NAD(+)] to synthesize sn-glycerol 3-phosphate. Second, the mitochondrial outer membrane enzyme glycerol-3-phosphate acyltransferase esterifies an acyl-group to the sn-1 position of sn-glycerol 3-phosphate to form 1-acyl-sn-glycerol 3-phosphate (lysophosphatidic acid or LPA). Third, the enzyme 1-acyl-sn-glycerol-3-phosphate acyltransferase converts LPA into phosphatidic acid (PA or 1,2-diacyl-sn-glycerol 3-phosphate) by esterifying an acyl-group to the sn-2 position of the glycerol backbone. PA is then transferred to the inner mitochondrial membrane to continue cardiolipin synthesis. Fourth, magnesium-dependent phosphatidate cytidylyltransferase catalyzes the conversion of PA into CDP-diacylglycerol. Fifth, CDP-diacylglycerol--glycerol-3-phosphate 3-phosphatidyltransferase synthesizes phosphatidylglycerophosphate (PGP). Sixth, phosphatidylglycerophosphatase and protein-tyrosine phosphatase dephosphorylates PGP to form phosphatidylglycerol (PG). Last, cardiolipin synthase catalyzes the synthesis of cardiolipin by transferring a phosphatidyl group from a second CDP-diacylglycerol to PG. It requires a divalent metal cation cofactor.

References:
PMID 16678169, PMID 21173190, PMID 22409430, PMID 18238778, PMID 16460752, PMID 24549054, PMID 7772607, PMID 14702039, PMID 17974005